filtered-Reactions.tbl (DriesClose/Validation-PaRMMoSaHN): L-tryptophan biosynthesis
Organism: an organism or community that the file does not name
4 reactions and 4 genes.

reaction | equation | compartment | EC | gene rule | PMID
rxn00474_c0: L-serine hydro-lyase (adding indole; L-tryptophan-forming) | L-Serine + indol -> H2O + L-Tryptophan | cytosol | 4.2.1.20 | BPNJPA_02405 | -
rxn00726_c0: chorismate pyruvate-lyase (amino-accepting; anthranilate-forming) | NH3 + Chorismate -> Pyruvate + H+ + H2O + Anthranilate | cytosol | 4.1.3.27 | BPNJPA_02425 and BPNJPA_02430 | -
rxn00791_c0: N-(5-Phospho-D-ribosyl)anthranilate:pyrophosphate phosphoribosyl-transferase | PRPP + Anthranilate -> H+ + PPi + N-5-phosphoribosyl-anthranilate | cytosol | 2.4.2.18 | BPNJPA_02420 | -
rxn00727_c0: Chorismate pyruvate-lyase (amino-accepting) | L-Glutamine + Chorismate -> Pyruvate + H+ + L-Glutamate + Anthranilate | cytosol | 4.1.3.27 | BPNJPA_02425 and BPNJPA_02430 | -